A KEGG organism pathway
Organism: Heyndrickxia coagulans 36D1 (Prokaryotes > Bacteria > Bacilli > Heyndrickxia)
Derived from the reference map by orthology, which does not show that the pathway is active here.

Reaction sequence 1:
1. 5-Phospho-alpha-D-ribose 1-diphosphate + L-Glutamine => 5-Phosphoribosylamine. 5-Phosphoribosylamine + Diphosphate + L-Glutamate <=> L-Glutamine + 5-Phospho-alpha-D-ribose 1-diphosphate + H2O (R01072, EC 2.4.2.14). Catalysed by amidophosphoribosyltransferase: Bcoa_1614.
2. 5-Phosphoribosylamine => 5'-Phosphoribosylglycinamide. ATP + 5-Phosphoribosylamine + Glycine <=> ADP + Orthophosphate + 5'-Phosphoribosylglycinamide (R04144, EC 6.3.4.13). Catalysed by phosphoribosylamine---glycine ligase: Bcoa_1618.
3. 5'-Phosphoribosylglycinamide => 5'-Phosphoribosyl-N-formylglycinamide. 10-Formyltetrahydrofolate + 5'-Phosphoribosylglycinamide <=> Tetrahydrofolate + 5'-Phosphoribosyl-N-formylglycinamide (R04325, EC 2.1.2.2). Catalysed by phosphoribosylglycinamide formyltransferase 1: Bcoa_1616.
4. 5'-Phosphoribosyl-N-formylglycinamide => 2-(Formamido)-N1-(5'-phosphoribosyl)acetamidine. ATP + 5'-Phosphoribosyl-N-formylglycinamide + L-Glutamine + H2O <=> ADP + Orthophosphate + 2-(Formamido)-N1-(5'-phosphoribosyl)acetamidine + L-Glutamate (R04463, EC 6.3.5.3). Catalysed by phosphoribosylformylglycinamidine synthase subunit PurS: Bcoa_1611; phosphoribosylformylglycinamidine synthase subunit PurQ / glutaminase: Bcoa_1612; phosphoribosylformylglycinamidine synthase subunit PurL: Bcoa_1613.
5. 2-(Formamido)-N1-(5'-phosphoribosyl)acetamidine => Aminoimidazole ribotide. ATP + 2-(Formamido)-N1-(5'-phosphoribosyl)acetamidine <=> ADP + Orthophosphate + Aminoimidazole ribotide (R04208, EC 6.3.3.1). Catalysed by phosphoribosylformylglycinamidine cyclo-ligase: Bcoa_1615.
6. Aminoimidazole ribotide => 5-Carboxyamino-1-(5-phospho-D-ribosyl)imidazole. ATP + Aminoimidazole ribotide + HCO3- <=> ADP + Orthophosphate + 5-Carboxyamino-1-(5-phospho-D-ribosyl)imidazole (R07404, EC 6.3.4.18). Catalysed by 5-(carboxyamino)imidazole ribonucleotide synthase: Bcoa_1608.
7. 5-Carboxyamino-1-(5-phospho-D-ribosyl)imidazole <=> 1-(5-Phospho-D-ribosyl)-5-amino-4-imidazolecarboxylate (R07405, EC 5.4.99.18). Catalysed by 5-(carboxyamino)imidazole ribonucleotide mutase: Bcoa_1607.
8. 1-(5-Phospho-D-ribosyl)-5-amino-4-imidazolecarboxylate <=> 1-(5'-Phosphoribosyl)-5-amino-4-(N-succinocarboxamide)-imidazole. ATP + 1-(5-Phospho-D-ribosyl)-5-amino-4-imidazolecarboxylate + L-Aspartate <=> ADP + Orthophosphate + 1-(5'-Phosphoribosyl)-5-amino-4-(N-succinocarboxamide)-imidazole (R04591, EC 6.3.2.6). Catalysed by phosphoribosylaminoimidazole-succinocarboxamide synthase: Bcoa_1610.
9. 1-(5'-Phosphoribosyl)-5-amino-4-(N-succinocarboxamide)-imidazole <=> 1-(5'-Phosphoribosyl)-5-amino-4-imidazolecarboxamide. 1-(5'-Phosphoribosyl)-5-amino-4-(N-succinocarboxamide)-imidazole <=> Fumarate + 1-(5'-Phosphoribosyl)-5-amino-4-imidazolecarboxamide (R04559, EC 4.3.2.2). Catalysed by adenylosuccinate lyase: Bcoa_1609.
10. 1-(5'-Phosphoribosyl)-5-amino-4-imidazolecarboxamide => 1-(5'-Phosphoribosyl)-5-formamido-4-imidazolecarboxamide. 10-Formyltetrahydrofolate + 1-(5'-Phosphoribosyl)-5-amino-4-imidazolecarboxamide <=> Tetrahydrofolate + 1-(5'-Phosphoribosyl)-5-formamido-4-imidazolecarboxamide (R04560, EC 2.1.2.3). Catalysed by phosphoribosylaminoimidazolecarboxamide formyltransferase / IMP cyclohydrolase: Bcoa_1617.
11. 1-(5'-Phosphoribosyl)-5-formamido-4-imidazolecarboxamide <=> IMP. IMP + H2O <=> 1-(5'-Phosphoribosyl)-5-formamido-4-imidazolecarboxamide (R01127, EC 3.5.4.10). Catalysed by phosphoribosylaminoimidazolecarboxamide formyltransferase / IMP cyclohydrolase: Bcoa_1617.

Reaction sequence 2:
1. IMP => Xanthosine 5'-phosphate. IMP + NAD+ + H2O <=> Xanthosine 5'-phosphate + NADH + H+ (R01130, EC 1.1.1.205). Catalysed by IMP dehydrogenase: Bcoa_1215.
2. Xanthosine 5'-phosphate => GMP. ATP + Xanthosine 5'-phosphate + Ammonia <=> AMP + Diphosphate + GMP (R01230, EC 6.3.5.2). Catalysed by GMP synthase (glutamine-hydrolysing): Bcoa_1538. Alternatively: ATP + Xanthosine 5'-phosphate + L-Glutamine + H2O <=> AMP + Diphosphate + GMP + L-Glutamate (R01231, EC 6.3.5.2). Catalysed by GMP synthase (glutamine-hydrolysing): Bcoa_1538.
3. GMP <=> GDP. ATP + GMP <=> ADP + GDP (R00332, EC 2.7.4.8). Catalysed by guanylate kinase: Bcoa_0110.
4. GDP <=> GTP. ATP + GDP <=> ADP + GTP (R00330, EC 2.7.4.6). Catalysed by nucleoside-diphosphate kinase: Bcoa_2959.

Reaction sequence 3:
1. IMP => N6-(1,2-Dicarboxyethyl)-AMP. GTP + IMP + L-Aspartate <=> GDP + Orthophosphate + N6-(1,2-Dicarboxyethyl)-AMP (R01135, EC 6.3.4.4). Catalysed by adenylosuccinate synthase: Bcoa_1310.
2. N6-(1,2-Dicarboxyethyl)-AMP => AMP. N6-(1,2-Dicarboxyethyl)-AMP <=> Fumarate + AMP (R01083, EC 4.3.2.2). Catalysed by adenylosuccinate lyase: Bcoa_1609.
3. AMP <=> ADP. ATP + AMP <=> 2 ADP (R00127, EC 2.7.4.3). Catalysed by adenylate kinase: Bcoa_1143.
4. ADP <=> ATP. ATP + NDP <=> ADP + Nucleoside triphosphate (R00331, EC 2.7.4.6). Catalysed by nucleoside-diphosphate kinase: Bcoa_2959.

Reaction sequence 4:
1. ADP => dADP. dADP + Thioredoxin disulfide + H2O <=> Thioredoxin + ADP (R02017, EC 1.17.4.1). Catalysed by ribonucleoside-diphosphate reductase alpha chain: Bcoa_1036, Bcoa_2830; ribonucleoside-diphosphate reductase beta chain: Bcoa_3105, Bcoa_1034.
2. dADP <=> dATP. ATP + dADP <=> ADP + dATP (R01137, EC 2.7.4.6). Catalysed by nucleoside-diphosphate kinase: Bcoa_2959.
3. New starting compound: GDP => dGDP. dGDP + Thioredoxin disulfide + H2O <=> GDP + Thioredoxin (R02019, EC 1.17.4.1). Catalysed by ribonucleoside-diphosphate reductase alpha chain: Bcoa_1036, Bcoa_2830; ribonucleoside-diphosphate reductase beta chain: Bcoa_3105, Bcoa_1034.
4. dGDP <=> dGTP. ATP + dGDP <=> ADP + dGTP (R01857, EC 2.7.4.6). Catalysed by nucleoside-diphosphate kinase: Bcoa_2959.
5. New starting compound: CDP => dCDP. dCDP + Thioredoxin disulfide + H2O <=> Thioredoxin + CDP (R02024, EC 1.17.4.1). Catalysed by ribonucleoside-diphosphate reductase alpha chain: Bcoa_1036, Bcoa_2830; ribonucleoside-diphosphate reductase beta chain: Bcoa_3105, Bcoa_1034.
6. dCDP => dCTP. ATP + dCDP <=> ADP + dCTP (R02326, EC 2.7.4.6). Catalysed by nucleoside-diphosphate kinase: Bcoa_2959.
7. New starting compound: UDP => dUDP. dUDP + Thioredoxin disulfide + H2O <=> Thioredoxin + UDP (R02018, EC 1.17.4.1). Catalysed by ribonucleoside-diphosphate reductase alpha chain: Bcoa_1036, Bcoa_2830; ribonucleoside-diphosphate reductase beta chain: Bcoa_3105, Bcoa_1034.
8. dUDP => dUTP. ATP + dUDP <=> ADP + dUTP (R02331, EC 2.7.4.6). Catalysed by nucleoside-diphosphate kinase: Bcoa_2959.

Reaction sequence 5 (genes listed for only part of it):
1. AMP => IMP. Reaction R00181. No gene is listed for this step.
2. IMP => Inosine. IMP + H2O <=> Inosine + Orthophosphate (R01126, EC 3.1.3.5). Catalysed by 5'-nucleotidase: Bcoa_2280.
3. From the substrate of step 1: AMP => Adenosine. AMP + H2O <=> Adenosine + Orthophosphate (R00183, EC 3.1.3.5). Catalysed by 5'-nucleotidase: Bcoa_2280.
4. Adenosine => Inosine. Adenosine + H2O <=> Inosine + Ammonia (R01560, EC 3.5.4.4). Catalysed by purine-nucleoside/S-methyl-5'-thioadenosine phosphorylase / adenosine deaminase: Bcoa_0156.
5. Inosine <=> Hypoxanthine. Inosine + Orthophosphate <=> Hypoxanthine + alpha-D-Ribose 1-phosphate (R01863, EC 2.4.2.1). Catalysed by purine-nucleoside phosphorylase: Bcoa_1690; purine-nucleoside/S-methyl-5'-thioadenosine phosphorylase / adenosine deaminase: Bcoa_0156.
6. Hypoxanthine => Xanthine. Reaction R01768 or R01769. No gene is listed for this step.
7. Xanthine => Urate. Reaction R02103 or R02107. No gene is listed for this step.

Reaction sequence 6 (genes listed for only part of it):
1. GMP => Guanosine. GMP + H2O <=> Guanosine + Orthophosphate (R01227, EC 3.1.3.5). Catalysed by 5'-nucleotidase: Bcoa_2280.
2. Guanosine <=> Guanine. Guanosine + Orthophosphate <=> Guanine + alpha-D-Ribose 1-phosphate (R02147, EC 2.4.2.1). Catalysed by purine-nucleoside phosphorylase: Bcoa_1690; purine-nucleoside/S-methyl-5'-thioadenosine phosphorylase / adenosine deaminase: Bcoa_0156.
3. Guanine => Xanthine. Reaction R01676. No gene is listed for this step.
4. Xanthine => Urate. Reaction R02103 or R02107. No gene is listed for this step.

Further reactions:
- (S)-Allantoin <=> Allantoate. (S)-Allantoin + H2O <=> Allantoate (R02425, EC 3.5.2.5). Catalysed by allantoinase: Bcoa_0559.
- D-Ribose 5-phosphate => 5-Phospho-alpha-D-ribose 1-diphosphate. ATP + D-Ribose 5-phosphate <=> AMP + 5-Phospho-alpha-D-ribose 1-diphosphate (R01049, EC 2.7.6.1). Catalysed by ribose-phosphate pyrophosphokinase: Bcoa_1246.
- 1-(5'-Phosphoribosyl)-5-amino-4-imidazolecarboxamide <=> 5-Amino-4-imidazolecarboxyamide. 1-(5'-Phosphoribosyl)-5-amino-4-imidazolecarboxamide + Diphosphate <=> 5-Amino-4-imidazolecarboxyamide + 5-Phospho-alpha-D-ribose 1-diphosphate (R04378, EC 2.4.2.7). Catalysed by adenine phosphoribosyltransferase: Bcoa_2673.
- Adenine => Hypoxanthine. Adenine + H2O <=> Hypoxanthine + Ammonia (R01244, EC 3.5.4.2). Catalysed by adenine deaminase: Bcoa_1620.
- Hypoxanthine => IMP. IMP + Diphosphate <=> Hypoxanthine + 5-Phospho-alpha-D-ribose 1-diphosphate (R01132, EC 2.4.2.8). Catalysed by hypoxanthine phosphoribosyltransferase: Bcoa_1229.
- Adenine <=> Deoxyadenosine. Deoxyadenosine + Orthophosphate <=> Adenine + 2-Deoxy-D-ribose 1-phosphate (R02557, EC 2.4.2.1). Catalysed by purine-nucleoside phosphorylase: Bcoa_1690.
- Deoxyadenosine => dAMP. ATP + Deoxyadenosine <=> ADP + dAMP (R02089, EC 2.7.1.76). Catalysed by deoxyadenosine/deoxycytidine kinase: Bcoa_1210.
- dAMP <=> dADP. ATP + dAMP <=> ADP + dADP (R01547, EC 2.7.4.3). Catalysed by adenylate kinase: Bcoa_1143.
- dAMP <=> Deoxyadenosine. dAMP + H2O <=> Deoxyadenosine + Orthophosphate (R02088, EC 3.1.3.5). Catalysed by 5'-nucleotidase: Bcoa_2280.
- Deoxyinosine <=> Hypoxanthine. Deoxyinosine + Orthophosphate <=> Hypoxanthine + 2-Deoxy-D-ribose 1-phosphate (R02748, EC 2.4.2.1). Catalysed by purine-nucleoside phosphorylase: Bcoa_1690.
- AMP <=> Adenine. AMP + Diphosphate <=> Adenine + 5-Phospho-alpha-D-ribose 1-diphosphate (R00190, EC 2.4.2.7). Catalysed by adenine phosphoribosyltransferase: Bcoa_2673.
- Adenosine <=> Adenine. Adenosine + Orthophosphate <=> Adenine + alpha-D-Ribose 1-phosphate (R01561, EC 2.4.2.1). Catalysed by purine-nucleoside phosphorylase: Bcoa_1690; purine-nucleoside/S-methyl-5'-thioadenosine phosphorylase / adenosine deaminase: Bcoa_0156.
- Xanthine => Xanthosine 5'-phosphate. Xanthosine 5'-phosphate + Diphosphate <=> Xanthine + 5-Phospho-alpha-D-ribose 1-diphosphate (R02142, EC 2.4.2.22, 2.4.2.8). Catalysed by hypoxanthine phosphoribosyltransferase: Bcoa_1229; xanthine phosphoribosyltransferase: Bcoa_3009.
- Xanthosine 5'-phosphate => Xanthosine. Xanthosine 5'-phosphate + H2O <=> Xanthosine + Orthophosphate (R02719, EC 3.1.3.5). Catalysed by 5'-nucleotidase: Bcoa_2280.
- Xanthosine <=> Xanthine. Xanthosine + Orthophosphate <=> Xanthine + alpha-D-Ribose 1-phosphate (R02297, EC 2.4.2.1). Catalysed by purine-nucleoside phosphorylase: Bcoa_1690.
- Urea => HCO3- + Ammonia. Urea + 2 H2O <=> HCO3- + 2 Ammonia (R13420, EC 3.5.1.5). Catalysed by urease subunit alpha: Bcoa_1895; urease subunit beta: Bcoa_1893; urease subunit gamma: Bcoa_1892.
- ATP => dATP. ATP + Formate <=> dATP + CO2 + H2O (R11634, EC 1.1.98.6). Catalysed by ribonucleoside-triphosphate reductase (formate): Bcoa_1777.
- GMP => IMP. IMP + Ammonia + NADP+ <=> GMP + NADPH + H+ (R01134, EC 1.7.1.7). Catalysed by GMP reductase: Bcoa_1699.
- Guanine => GMP. GMP + Diphosphate <=> Guanine + 5-Phospho-alpha-D-ribose 1-diphosphate (R01229, EC 2.4.2.22, 2.4.2.8). Catalysed by hypoxanthine phosphoribosyltransferase: Bcoa_1229; xanthine phosphoribosyltransferase: Bcoa_3009.
- dGTP => dGMP. dGTP + H2O <=> dGMP + Diphosphate (R01855, EC 3.6.1.-). Catalysed by XTP/dITP diphosphohydrolase: Bcoa_2601.
- dGMP <=> Deoxyguanosine. dGMP + H2O <=> Deoxyguanosine + Orthophosphate (R01968, EC 3.1.3.5). Catalysed by 5'-nucleotidase: Bcoa_2280.
- Deoxyguanosine <=> dGMP. ATP + Deoxyguanosine <=> ADP + dGMP (R01967, EC 2.7.1.113). Catalysed by deoxyguanosine kinase: Bcoa_1209.
- dGMP <=> dGDP. ATP + dGMP <=> ADP + dGDP (R02090, EC 2.7.4.8). Catalysed by guanylate kinase: Bcoa_0110.
- N6-Succino-2-amino-2'-deoxyadenylate => dZMP. N6-Succino-2-amino-2'-deoxyadenylate <=> dZMP + Fumarate (R12851, EC 4.3.2.2). Catalysed by adenylosuccinate lyase: Bcoa_1609.
- dZMP => dZDP. dZMP + ATP <=> dZDP + ADP (R12852, EC 2.7.4.8). Catalysed by guanylate kinase: Bcoa_0110.
- dZDP => dZTP. dZDP + ATP <=> dZTP + ADP (R12853, EC 2.7.4.6). Catalysed by nucleoside-diphosphate kinase: Bcoa_2959.
- Deoxyguanosine <=> Guanine. Deoxyguanosine + Orthophosphate <=> Guanine + 2-Deoxy-D-ribose 1-phosphate (R01969, EC 2.4.2.1). Catalysed by purine-nucleoside phosphorylase: Bcoa_1690.
- GTP => Guanosine 3'-diphosphate 5'-triphosphate. ATP + GTP <=> AMP + Guanosine 3'-diphosphate 5'-triphosphate (R00429, EC 2.7.6.5). Catalysed by GTP diphosphokinase / guanosine-3',5'-bis(diphosphate) 3'-diphosphatase: Bcoa_2674; GTP pyrophosphokinase: Bcoa_0332, Bcoa_1908.
- Guanosine 3',5'-bis(diphosphate) <=> GDP. Guanosine 3',5'-bis(diphosphate) + H2O <=> GDP + Diphosphate (R00336, EC 3.1.7.2). Catalysed by GTP diphosphokinase / guanosine-3',5'-bis(diphosphate) 3'-diphosphatase: Bcoa_2674.
- GTP => dGTP. GTP + Formate <=> dGTP + CO2 + H2O (R11633, EC 1.1.98.6). Catalysed by ribonucleoside-triphosphate reductase (formate): Bcoa_1777.
- ITP => IDP. ITP + H2O <=> IDP + Orthophosphate (R00719, EC 3.6.1.73). Catalysed by inosine/xanthosine triphosphatase: Bcoa_2444.
- IDP <=> ITP. ATP + IDP <=> ADP + ITP (R00722, EC 2.7.4.6). Catalysed by nucleoside-diphosphate kinase: Bcoa_2959.
- ITP => IMP. ITP + H2O <=> IMP + Diphosphate (R00720, EC 3.6.1.66). Catalysed by XTP/dITP diphosphohydrolase: Bcoa_2601.
- ADP-ribose => D-Ribose 5-phosphate. ADP-ribose + H2O <=> AMP + D-Ribose 5-phosphate (R01054, EC 3.6.1.13, 3.6.1.-). Catalysed by ADP-ribose diphosphatase: Bcoa_2897.
- alpha-D-Ribose 1-phosphate <=> D-Ribose 5-phosphate (R01057, EC 5.4.2.2, 5.4.2.7). Catalysed by phosphoglucomutase: Bcoa_0672; phosphopentomutase: Bcoa_1692.
- XTP => Xanthosine 5'-phosphate. XTP + H2O <=> Xanthosine 5'-phosphate + Diphosphate (R02720, EC 3.6.1.66). Catalysed by XTP/dITP diphosphohydrolase: Bcoa_2601.
- dIDP <=> dITP. ATP + dIDP <=> ADP + dITP (R03530, EC 2.7.4.6). Catalysed by nucleoside-diphosphate kinase: Bcoa_2959.
- dITP => 2'-Deoxyinosine 5'-phosphate. dITP + H2O <=> 2'-Deoxyinosine 5'-phosphate + Diphosphate (R03531, EC 3.6.1.66). Catalysed by XTP/dITP diphosphohydrolase: Bcoa_2601.
- 2',3'-Cyclic AMP => 3'-AMP. 2',3'-Cyclic AMP + H2O <=> 3'-AMP (R03537, EC 3.1.4.16). Catalysed by 2',3'-cyclic-nucleotide 2'-phosphodiesterase / 3'-nucleotidase: Bcoa_1947; 2',3'-cyclic-nucleotide 2'-phosphodiesterase: Bcoa_3324.
- 3'-AMP => Adenosine. 3'-AMP + H2O <=> Adenosine + Orthophosphate (R01562, EC 3.1.3.6). Catalysed by 2',3'-cyclic-nucleotide 2'-phosphodiesterase / 3'-nucleotidase: Bcoa_1947.
- 2',3'-Cyclic GMP => Guanosine 3'-phosphate. 2',3'-Cyclic GMP + H2O <=> Guanosine 3'-phosphate (R05135, EC 3.1.4.16). Catalysed by 2',3'-cyclic-nucleotide 2'-phosphodiesterase / 3'-nucleotidase: Bcoa_1947; 2',3'-cyclic-nucleotide 2'-phosphodiesterase: Bcoa_3324.
- Guanosine 3'-phosphate => Guanosine. Guanosine 3'-phosphate + H2O <=> Guanosine + Orthophosphate (R02148, EC 3.1.3.6). Catalysed by 2',3'-cyclic-nucleotide 2'-phosphodiesterase / 3'-nucleotidase: Bcoa_1947.
- Sulfate => Adenylyl sulfate. ATP + Sulfate <=> Diphosphate + Adenylyl sulfate (R00529, EC 2.7.7.4). Catalysed by sulfate adenylyltransferase: Bcoa_1127.
- Adenylyl sulfate => 3'-Phosphoadenylyl sulfate. ATP + Adenylyl sulfate <=> ADP + 3'-Phosphoadenylyl sulfate (R00509, EC 2.7.1.25). Catalysed by adenylylsulfate kinase: Bcoa_1126.

Name of this pathway: Purine metabolism - Heyndrickxia coagulans 36D1
KEGG pathway bag00230
Class: Metabolism > Nucleotide metabolism

Modules complete in this genome:
- De novo purine biosynthesis, PRPP + glutamine => IMP (M00048)
- Adenine ribonucleotide biosynthesis, IMP => ADP,ATP (M00049)
- Guanine ribonucleotide biosynthesis, IMP => GDP,GTP (M00050)
- Deoxyribonucleotide biosynthesis, ADP/GDP/CDP/UDP => dATP/dGTP/dCTP/dUTP (M00053)
- PRPP biosynthesis, ribose-5P => PRPP (M00005)
